Pentose phosphate pathway in Escherichia coli P0301867 4
Subsystem of AGORA2 Escherichia coli P0301867 4, a genome-scale metabolic model of Escherichia coli P0301867 4, version 2.01. It holds 27 reactions and 23 genes.

1. 5-dehydro-D-gluconate reductase, EC 1.1.1.69
   5-Dehydro-D-gluconate + H+ + NADPH ⇌ D-gluconate + NADP+  (cytosol)

2. gluconokinase, EC 2.7.1.12
   ATP + D-gluconate → 6-Phospho-D-gluconate + ADP + H+  (cytosol)
   Genes: ECP03018674_RS20615

3. 6-phosphogluconate dehydratase, EC 4.2.1.12
   6-Phospho-D-gluconate → 2-Dehydro-3-deoxy-D-gluconate 6-phosphate + H2O  (cytosol)
   Genes: 1116068.3.2362_2.peg

4. 2-dehydro-3-deoxy-phosphogluconate aldolase, EC 4.1.2.14
   2-Dehydro-3-deoxy-D-gluconate 6-phosphate → Glyceraldehyde 3-phosphate + Pyruvate  (cytosol)

5. 2-Deoxy-D-ribose-5-phosphate acetaldehyde-lyase, EC 4.1.2.4
   2-deoxy-D-ribose 5-phosphate(2-) ⇌ Acetaldehyde + Glyceraldehyde 3-phosphate  (cytosol)
   Genes: ECP03018674_RS01835

6. Transaldolase, EC 2.2.1.2
   Glyceraldehyde 3-phosphate + Sedoheptulose 7-phosphate ⇌ D-Erythrose 4-phosphate + D-Fructose 6-phosphate  (cytosol)
   Genes: 1116068.3.2983_41.peg or 1116068.3.373_41.peg

7. Sedoheptulose 1,7-bisphosphate D-glyceraldehyde-3-phosphate-lyase, EC 4.1.2.13
   Sedoheptulose 1,7-bisphosphate ⇌ Dihydroxyacetone phosphate + D-Erythrose 4-phosphate  (cytosol)
   Genes: (ECP03018674_RS29895 or ECP03018674_RS17580) or ECP03018674_RS13340

8. Transketolase, EC 2.2.1.1
   D-Erythrose 4-phosphate + D-xylulose 5-phosphate(2-) ⇌ D-Fructose 6-phosphate + Glyceraldehyde 3-phosphate  (cytosol)
   Genes: 1116068.3.2984_42.peg or 1116068.3.3471_42.peg

9. Transketolase, EC 2.2.1.1
   alpha-D-Ribose 5-phosphate + D-xylulose 5-phosphate(2-) ⇌ Glyceraldehyde 3-phosphate + Sedoheptulose 7-phosphate  (cytosol)
   Genes: 1116068.3.2984_42.peg or 1116068.3.3471_42.peg

10. ATPSedoheptulose 7-phosphate 1-phosphotransferase, EC 2.7.1.11
   ATP + Sedoheptulose 7-phosphate → ADP + H+ + Sedoheptulose 1,7-bisphosphate  (cytosol)
   Genes: ECP03018674_RS23560

11. Phosphogluconate Dehydrogenase, EC 1.1.1.351, 1.1.1.44
   6-Phospho-D-gluconate + NADP+ → CO2 + NADPH + D-ribulose 5-phosphate(2-)  (cytosol)
   Genes: 1116068.3.2552_18.peg

12. Ribulose 5-Phosphate 3-Epimerase, EC 5.1.3.1
   D-ribulose 5-phosphate(2-) ⇌ D-xylulose 5-phosphate(2-)  (cytosol)
   Genes: ECP03018674_RS20340

13. Ribose-5-Phosphate Isomerase, EC 5.3.1.6
   alpha-D-Ribose 5-phosphate ⇌ D-ribulose 5-phosphate(2-)  (cytosol)
   Genes: 1116068.3.4851_40.peg

14. Deoxyribokinase, EC 2.7.1.15
   ATP + 2-deoxy-D-ribose → 2-deoxy-D-ribose 5-phosphate(2-) + ADP + H+  (cytosol)
   Genes: ECP03018674_RS22550 or ECP03018674_RS25880

15. 2-Deoxy-D-Ribose 1-Phosphate 1, 5-Phosphomutase Ec:5.4.2.7
   2-Deoxy-D-ribose 1-phosphate ⇌ 2-deoxy-D-ribose 5-phosphate(2-)  (cytosol)
   Genes: ECP03018674_RS01845

16. glucose 6-phosphate dehydrogenase
   D-Glucose 6-phosphate + NADP+ → 6-phospho-D-glucono-1,5-lactone + H+ + NADPH  (cytosol)
   Genes: ECP03018674_RS12080

17. 6-Phosphogluconolactonase, EC 3.1.1.31
   6-phospho-D-glucono-1,5-lactone + H2O → 6-Phospho-D-gluconate + H+  (cytosol)
   Genes: 1116068.3.1177_32.peg

18. Glucose dehydrogenase (ubiquinone-8 as acceptor), periplasmatic
   D-glucose [periplasm] + H2O [periplasm] + Ubiquinone-8 [cytosol] → D-gluconate [periplasm] + H+ [periplasm] + Ubiquinol-8 [cytosol]

19. beta-D-Glucose:quinone 1-oxoreductase (menaquinone)
   beta D-glucose + Menaquinone 8 ⇌ Gluconolactone + Menaquinol 8  (cytosol)
   Genes: 1116068.3.488_17.peg

20. beta-D-Glucose:quinone 1-oxoreductase (ubiquinone), irreversible
   beta D-glucose + Ubiquinone-8 → Gluconolactone + Ubiquinol-8  (cytosol)
   Genes: 1116068.3.488_17.peg

21. L-idonate 5-dehydrogenase, EC 1.1.1.264
   5-Dehydro-D-gluconate + H+ + NADH ⇌ L-Idonate + NAD+  (cytosol)

22. Phosphopentomutase, EC 5.4.2.-, 5.4.2.2, 5.4.2.7
   alpha-D-Ribose 1-phosphate ⇌ alpha-D-Ribose 5-phosphate  (cytosol)
   Genes: ECP03018674_RS01845

23. Phosphoribosylpyrophosphate Synthetase, EC 2.7.6.1
   ATP + alpha-D-Ribose 5-phosphate ⇌ AMP + H+ + 5-Phospho-alpha-D-ribose 1-diphosphate  (cytosol)
   Genes: ECP03018674_RS08620

24. Ribokinase, EC 2.7.1.15
   ATP + D-ribose → ADP + H+ + alpha-D-Ribose 5-phosphate  (cytosol)
   Genes: ECP03018674_RS22550 or ECP03018674_RS25880

25. D-Ribulokinase, EC 2.7.1.47
   ATP + D-ribulose → ADP + H+ + D-ribulose 5-phosphate(2-)  (cytosol)
   Genes: ECP03018674_RS02290

26. L-ribulokinase (L-ribulose), EC 2.7.1.16
   ATP + L-Ribulose → ADP + H+ + L-Ribulose 5-phosphate  (cytosol)
   Genes: ECP03018674_RS02290

27. Xylulokinase, EC 2.7.1.17
   ATP + D-xylulose → ADP + H+ + D-xylulose 5-phosphate(2-)  (cytosol)
   Genes: ECP03018674_RS21345